Citric Acid Cycle in Streptococcus massiliensis DSM 18628
Subsystem of EMBL GEMs Streptococcus massiliensis DSM 18628, a genome-scale metabolic model of Streptococcus massiliensis DSM 18628. It holds 3 reactions and 1 gene.
The model file names no subsystems; reactions are grouped by the subsystem or pathway that their identifiers have in BiGG, VMH, KEGG or MetaCyc, so a group may be only a fragment of its pathway.

1. Oxoglutarate dehydrogenase (dihydrolipoamide S-succinyltransferase) (AKGDb), EC 2.3.1.61
   Coenzyme A + S Succinyldihydrolipoamide -> Succinyl-CoA + Dihydrolipoamide  (cytosol)
   Genes: WP_018371256.1

2. Succinyl-CoA synthetase (ADP-forming) (SUCOAS), EC 6.2.1.5
   ATP + Coenzyme A + Succinate <-> ADP + Phosphate + Succinyl-CoA  (cytosol)

3. FRD, EC 1.3.5.1
   Flavin adenine dinucleotide reduced + Fumarate -> Flavin adenine dinucleotide oxidized + Succinate  (cytosol)